One subsystem of models (egreen18/LrGG_GEM), a genome-scale metabolic model of an organism or community that the file does not name: 4 reactions and 1 gene.
The model file names no subsystems; reactions are grouped by the subsystem or pathway that their identifiers have in BiGG, VMH, KEGG or MetaCyc, so a group may be only a fragment of its pathway.

1. carbonate hydro-lyase (carbon-dioxide-forming), EC 4.2.1.1
   H+ + H2CO3 <-> H2O + CO2  (cytosol)
   Genes: G_LGG_RS02950

2. ammonia:ferricytochrome-c oxidoreductase, EC 1.7.2.2
   2 H2O + NH3 + 6 Cytochrome c3+ -> 8 H+ + 6 Cytochrome c2+ + Nitrite  (cytosol)

3. Ammonia:ferredoxin oxidoreductase, EC 1.7.7.1
   8 H+ + Nitrite + 6 Reducedferredoxin -> 2 H2O + NH3 + 6 Oxidizedferredoxin  (cytosol)

4. reduced ferredoxin:dinitrogen oxidoreductase (ATP-hydrolysing), EC 1.18.6.1
   6 H+ + 16 ADP + 16 Phosphate + 2 NH3 + 8 Oxidizedferredoxin + H2 -> 16 ATP + 16 H2O + N2 + 8 Reducedferredoxin  (cytosol)

Subsystem: Nitrogen metabolism